One subsystem of reduced_model_S37 (LewisLabUCSD/iCHO3K), a genome-scale metabolic model of an organism or community that the file does not name: 9 reactions and 20 genes.

- rtotal2coa c + lysophosphatidic acid → coenzyme a + phosphatidate(2-) in the cytosol. 1-acylglycerol-3-phosphate O-acyltransferase 1, encoded by Agpat1 or Agpat2 or Agpat3 or Agpat4 or Agpat5 or Gpat4.
- h2o + phosphatidate(2-) → phosphate + Diacylglycerol in the cytosol. phosphatidic acid phosphatase, encoded by Plpp3 or Plpp1 or Plpp2 or Plpp5.
- Diacylglycerol + rtotal3coa c → coenzyme a + triglyceride in the cytosol. diacylglycerol acyltransferase, encoded by Dgat2 or Dgat1.
- h2o + triglyceride → proton + Diacylglycerol + r total 3 position in the cytosol. Triacylglycerol Lipase, encoded by Lpl or Pnpla3 or Pnpla2.
- h2o + Diacylglycerol → proton + monoacylglycerol 2 + rtotal c in the cytosol. lipase, encoded by Lipe.
- h2o + monoacylglycerol 2 → proton + glycerol + r total 2 position in the cytosol. Acylglycerol Lipase, encoded by Lipe.
- nicotinamide adenine dinucleotide phosphate + glycerol ⇌ proton + nicotinamide adenine dinucleotide phosphate - reduced + d-glyceraldehyde in the cytosol. Glyceraldehyde oxidoreductase (NADP), encoded by Akr1a1 or Akr1b1 or Akr1b8.
- dihydroxyacetone phosphate + rtotalcoa c → coenzyme a + Dihydroxyacetone phosphate acyl ester in the cytosol. dihydroxyacetone phosphate acyltransferase, encoded by Gnpat.
- h2o + triglyceride → proton + Diacylglycerol + r total 3 position in the extracellular space. Triacylglycerol Lipase, extracellular, encoded by Lpl or Lipe.

Genes: Akr1a1, Akr1b1, Akr1b8, Agpat1, Agpat2, Agpat3, Agpat4, Agpat5, Gpat4, Dgat2, Dgat1, Gnpat, Lpl, Pnpla3, Pnpla2, Lipe, Plpp3, Plpp1, Plpp2, Plpp5

Subsystem: GLYCEROLIPID METABOLISM